One subsystem of Path2Models BMID000000141390, a genome-scale metabolic model of Shigella boydii serotype 4 (strain Sb227): 1 reaction and 1 gene.
The model assigns no subsystems; reactions are grouped by the KEGG pathway of their KEGG reaction, so a group may be only a fragment of its pathway. Arrows are two-way because the pipeline did not curate directions.

- H(+) + 4-hydroxybenzoate + hydroquinone <=> 4-Hydroxyphenyl-4-hydroxybenzoate + H2O in the intracellular. R09105 (EC 3.1.1.-), encoded by SBO_0376.

Subsystem: Bisphenol degradation